53345.74 (emmamglass/Bacterial_Pathogens_GENRE_Database): Carotenoid biosynthesis
Organism: Enterococcus durans
3 reactions and 2 genes.
The model file names no subsystems; reactions are grouped by the subsystem or pathway that their identifiers have in BiGG, VMH, KEGG or MetaCyc, so a group may be only a fragment of its pathway.
Identifiers like edu:LIU_01925 are KEGG genes, often of other species, which seem to stand in for this genome's matching genes.

- Presqualene diphosphate -> PPi + H+ + Dehydrosqualene in the cytosol. Presqualene-Diphosphate Diphosphate-Lyase (15-Cis-4,4'-Diapophytoene-Forming) (EC 2.5.1.96), encoded by edu:LIU_01925.
- 15-cis-Phytoene + A <-> Phytofluene + AH2 in the cytosol. 15-cis-phytoene:acceptor oxidoreductase (EC 1.3.99.28, 1.3.99.29, 1.3.99.30), encoded by edu:LIU_01920.
- Neurosporene + O2 + AH2 <-> Lycopene + 2 H2O + A in the cytosol. Neurosporene, hydrogen-donor:oxygen oxidoreductase (EC 1.3.5.6, 1.3.99.26, 1.3.99.30), encoded by edu:LIU_01920.

Genes: edu:LIU_01925, edu:LIU_01920